One subsystem of modelKMX_SOD (edkerk/pcSecYeastSpecies), a genome-scale metabolic model of an organism or community that the file does not name: 21468 reactions and 269 genes (part 4 of 97).
The model file names no subsystems; reactions are grouped by the subsystem or pathway that their identifiers have in BiGG, VMH, KEGG or MetaCyc, so a group may be only a fragment of its pathway.

435. KLMA 10689 GPI G6 M9 ERAD misfold sec Kar2p complex
   7 H2O[endoplasmic reticulum] + 7 ATP [endoplasmic reticulum] + KLMA_10689_GPI_G6_M9 [endoplasmic reticulum] => 7 H+[endoplasmic reticulum] + 7 phosphate [endoplasmic reticulum] + 7 ADP [endoplasmic reticulum] + KLMA_10689_GPI_G6_M9_misf [endoplasmic reticulum]

436. KLMA_10710_ERNG_NG_OSTC_complex ER N-glycosylation
   5 Glucose(3)Mannose(9)GlucoseNAc(2)-PP-dolichol [endoplasmic reticulum] + KLMA_10710 [endoplasmic reticulum] => 5 dolichyl phosphate[endoplasmic reticulum] + KLMA_10710_G3M9 [endoplasmic reticulum]

437. KLMA_10710_ERNG_FLI_NG_Cwh41p_complex ER Glycan trimming I
   5 H2O[endoplasmic reticulum] + KLMA_10710_G3M9 [endoplasmic reticulum] => 5 D-glucose[endoplasmic reticulum] + KLMA_10710_G2M9 [endoplasmic reticulum]

438. KLMA_10710_ERNG_FLII_NG_Rot2p_complex ER Glycan trimming II
   5 H2O[endoplasmic reticulum] + KLMA_10710_G2M9 [endoplasmic reticulum] => 5 D-glucose[endoplasmic reticulum] + KLMA_10710_G1M9 [endoplasmic reticulum]

439. KLMA_10710_ERNG_FLIII_NG_Rot2p_complex ER Glycan trimming III
   5 H2O[endoplasmic reticulum] + KLMA_10710_G1M9 [endoplasmic reticulum] => 5 D-glucose[endoplasmic reticulum] + KLMA_10710_M9 [endoplasmic reticulum]

440. KLMA_10710_ERNG_FLIV_NG_Mns1p_complex ER demanosylation I
   5 H2O[endoplasmic reticulum] + KLMA_10710_M9 [endoplasmic reticulum] => 5 D-mannose [endoplasmic reticulum] + KLMA_10710_M8 [endoplasmic reticulum]

441. KLMA_10710_M8_COPII_TransM_ERGL1B_sec_Sec12p_Sar1p_Sec23p_Sec24p_Bet1p_Bos1p_complex Pre budding complex forming for soluble proteins
   H2O[endoplasmic reticulum] + GTP [endoplasmic reticulum] + KLMA_10710_M8 [endoplasmic reticulum] => H+[endoplasmic reticulum] + GDP [endoplasmic reticulum] + phosphate [endoplasmic reticulum] + KLMA_10710_M8_COP_coated [endoplasmic reticulum]

442. KLMA_10710_M8_COPII_common_ERGLA_Sec12p_Sar1p_Sec23p_Sec24p_Erv29p COPII formation
   KLMA_10710_M8_COP_coated [endoplasmic reticulum] => KLMA 10710 M8 COP coated [cytoplasm]

443. KLMA_10710_M8_COPII_common_ERGLA_Ypt1p_Uso1p_bug1p_Bet3p_Bet5p_Trs20p_Trs23p_Trs31p_Trs33p COPII fusion
   H2O [cytoplasm] + GTP [cytoplasm] + KLMA 10710 M8 COP coated [cytoplasm] => H+ [cytoplasm] + phosphate [cytoplasm] + GDP [cytoplasm] + KLMA 10710 M8[Golgi] [Golgi]

444. KLMA 10710 M9 ERAD misfold sec Kar2p complex
   30 H2O[endoplasmic reticulum] + 30 ATP [endoplasmic reticulum] + KLMA_10710_M9 [endoplasmic reticulum] => 30 H+[endoplasmic reticulum] + 30 phosphate [endoplasmic reticulum] + 30 ADP [endoplasmic reticulum] + KLMA_10710_M9_misf [endoplasmic reticulum]

445. KLMA_10762_ERNG_NG_OSTC_complex ER N-glycosylation
   2 Glucose(3)Mannose(9)GlucoseNAc(2)-PP-dolichol [endoplasmic reticulum] + KLMA_10762 [endoplasmic reticulum] => 2 dolichyl phosphate[endoplasmic reticulum] + KLMA_10762_G3M9 [endoplasmic reticulum]

446. KLMA_10762_ERNG_FLI_NG_Cwh41p_complex ER Glycan trimming I
   2 H2O[endoplasmic reticulum] + KLMA_10762_G3M9 [endoplasmic reticulum] => 2 D-glucose[endoplasmic reticulum] + KLMA_10762_G2M9 [endoplasmic reticulum]

447. KLMA_10762_ERNG_FLII_NG_Rot2p_complex ER Glycan trimming II
   2 H2O[endoplasmic reticulum] + KLMA_10762_G2M9 [endoplasmic reticulum] => 2 D-glucose[endoplasmic reticulum] + KLMA_10762_G1M9 [endoplasmic reticulum]

448. KLMA_10762_ERNG_FLIII_NG_Rot2p_complex ER Glycan trimming III
   2 H2O[endoplasmic reticulum] + KLMA_10762_G1M9 [endoplasmic reticulum] => 2 D-glucose[endoplasmic reticulum] + KLMA_10762_M9 [endoplasmic reticulum]

449. KLMA_10762_ERNG_FLIV_NG_Mns1p_complex ER demanosylation I
   2 H2O[endoplasmic reticulum] + KLMA_10762_M9 [endoplasmic reticulum] => 2 D-mannose [endoplasmic reticulum] + KLMA_10762_M8 [endoplasmic reticulum]

450. KLMA_10762_M8_COPII_TransM_ERGL1B_sec_Sec12p_Sar1p_Sec23p_Sec24p_Bet1p_Bos1p_complex Pre budding complex forming for soluble proteins
   H2O[endoplasmic reticulum] + GTP [endoplasmic reticulum] + KLMA_10762_M8 [endoplasmic reticulum] => H+[endoplasmic reticulum] + GDP [endoplasmic reticulum] + phosphate [endoplasmic reticulum] + KLMA_10762_M8_COP_coated [endoplasmic reticulum]

451. KLMA_10762_M8_COPII_common_ERGLA_Sec12p_Sar1p_Sec23p_Sec24p_Erv29p COPII formation
   KLMA_10762_M8_COP_coated [endoplasmic reticulum] => KLMA 10762 M8 COP coated [cytoplasm]

452. KLMA_10762_M8_COPII_common_ERGLA_Ypt1p_Uso1p_bug1p_Bet3p_Bet5p_Trs20p_Trs23p_Trs31p_Trs33p COPII fusion
   H2O [cytoplasm] + GTP [cytoplasm] + KLMA 10762 M8 COP coated [cytoplasm] => H+ [cytoplasm] + phosphate [cytoplasm] + GDP [cytoplasm] + KLMA 10762 M8[Golgi] [Golgi]

453. KLMA 10762 M9 ERAD misfold sec Kar2p complex
   7 H2O[endoplasmic reticulum] + 7 ATP [endoplasmic reticulum] + KLMA_10762_M9 [endoplasmic reticulum] => 7 H+[endoplasmic reticulum] + 7 phosphate [endoplasmic reticulum] + 7 ADP [endoplasmic reticulum] + KLMA_10762_M9_misf [endoplasmic reticulum]

454. KLMA_10787_DSB_OG_M1_ERNG_NG_OSTC_complex ER N-glycosylation
   4 Glucose(3)Mannose(9)GlucoseNAc(2)-PP-dolichol [endoplasmic reticulum] + KLMA_10787_DSB_OG_M1 [endoplasmic reticulum] => 4 dolichyl phosphate[endoplasmic reticulum] + KLMA_10787_DSB_OG_M1_G3M9 [endoplasmic reticulum]

455. KLMA_10787_DSB_OG_M1_ERNG_FLI_NG_Cwh41p_complex ER Glycan trimming I
   4 H2O[endoplasmic reticulum] + KLMA_10787_DSB_OG_M1_G3M9 [endoplasmic reticulum] => 4 D-glucose[endoplasmic reticulum] + KLMA_10787_DSB_OG_M1_G2M9 [endoplasmic reticulum]

456. KLMA_10787_DSB_OG_M1_ERNG_FLII_NG_Rot2p_complex ER Glycan trimming II
   4 H2O[endoplasmic reticulum] + KLMA_10787_DSB_OG_M1_G2M9 [endoplasmic reticulum] => 4 D-glucose[endoplasmic reticulum] + KLMA_10787_DSB_OG_M1_G1M9 [endoplasmic reticulum]

457. KLMA_10787_DSB_OG_M1_ERNG_FLIII_NG_Rot2p_complex ER Glycan trimming III
   4 H2O[endoplasmic reticulum] + KLMA_10787_DSB_OG_M1_G1M9 [endoplasmic reticulum] => 4 D-glucose[endoplasmic reticulum] + KLMA_10787_DSB_OG_M1_M9 [endoplasmic reticulum]

458. KLMA_10787_DSB_OG_M1_ERNG_FLIV_NG_Mns1p_complex ER demanosylation I
   4 H2O[endoplasmic reticulum] + KLMA_10787_DSB_OG_M1_M9 [endoplasmic reticulum] => 4 D-mannose [endoplasmic reticulum] + KLMA_10787_DSB_OG_M1_M8 [endoplasmic reticulum]

459. KLMA_10787_DSB_OG_M1_M8_s_COPII_normal_ERGL1A_sec_Sec12p_Sar1p_Sec23p_Sec24p_Erv29p_Bet1p_Bos1p_complex Pre budding complex forming for soluble proteins
   H2O[endoplasmic reticulum] + GTP [endoplasmic reticulum] + KLMA_10787_DSB_OG_M1_M8 [endoplasmic reticulum] => H+[endoplasmic reticulum] + GDP [endoplasmic reticulum] + phosphate [endoplasmic reticulum] + KLMA_10787_DSB_OG_M1_M8_COP_coated [endoplasmic reticulum]

460. KLMA_10787_DSB_OG_M1_M8_COPII_common_ERGLA_Sec12p_Sar1p_Sec23p_Sec24p_Erv29p COPII formation
   KLMA_10787_DSB_OG_M1_M8_COP_coated [endoplasmic reticulum] => KLMA 10787 DSB OG M1 M8 COP coated [cytoplasm]

461. KLMA_10787_DSB_OG_M1_M8_COPII_common_ERGLA_Ypt1p_Uso1p_bug1p_Bet3p_Bet5p_Trs20p_Trs23p_Trs31p_Trs33p COPII fusion
   H2O [cytoplasm] + GTP [cytoplasm] + KLMA 10787 DSB OG M1 M8 COP coated [cytoplasm] => H+ [cytoplasm] + phosphate [cytoplasm] + GDP [cytoplasm] + KLMA 10787 DSB OG M1 M8[Golgi] [Golgi]

462. KLMA 10787 DSB OG M1 M9 ERAD misfold sec Kar2p complex
   12 H2O[endoplasmic reticulum] + 12 ATP [endoplasmic reticulum] + KLMA_10787_DSB_OG_M1_M9 [endoplasmic reticulum] => 12 H+[endoplasmic reticulum] + 12 phosphate [endoplasmic reticulum] + 12 ADP [endoplasmic reticulum] + KLMA_10787_DSB_OG_M1_M9_misf [endoplasmic reticulum]

463. KLMA 10787 DSB OG M1 M9 cycle accumulation sec pdi1p ero1p complex
   10 oxygen[endoplasmic reticulum] + 20 glutathione [endoplasmic reticulum] + KLMA_10787_DSB_OG_M1_M9_misf [endoplasmic reticulum] => 10 glutathione disulfide [endoplasmic reticulum] + 10 hydrogen peroxide [endoplasmic reticulum] + KLMA_10787_DSB_OG_M1_M9_misf2 [endoplasmic reticulum]

464. KLMA 10787 DSB OG M1 M9 cycle accumulation sec acc kar2p complex
   120 H2O[endoplasmic reticulum] + 120 ATP [endoplasmic reticulum] + KLMA_10787_DSB_OG_M1_M9_misf2 [endoplasmic reticulum] => 120 H+[endoplasmic reticulum] + 120 phosphate [endoplasmic reticulum] + 120 ADP [endoplasmic reticulum] + KLMA_10787_DSB_OG_M1_M9_misfolding_acc [endoplasmic reticulum]

465. transport GSSG from c to er
   glutathione disulfide [cytoplasm] <=> glutathione disulfide [endoplasmic reticulum]

466. KLMA_10811_ERNG_NG_OSTC_complex ER N-glycosylation
   3 Glucose(3)Mannose(9)GlucoseNAc(2)-PP-dolichol [endoplasmic reticulum] + KLMA_10811 [endoplasmic reticulum] => 3 dolichyl phosphate[endoplasmic reticulum] + KLMA_10811_G3M9 [endoplasmic reticulum]

467. KLMA_10811_ERNG_FLI_NG_Cwh41p_complex ER Glycan trimming I
   3 H2O[endoplasmic reticulum] + KLMA_10811_G3M9 [endoplasmic reticulum] => 3 D-glucose[endoplasmic reticulum] + KLMA_10811_G2M9 [endoplasmic reticulum]

468. KLMA_10811_ERNG_FLII_NG_Rot2p_complex ER Glycan trimming II
   3 H2O[endoplasmic reticulum] + KLMA_10811_G2M9 [endoplasmic reticulum] => 3 D-glucose[endoplasmic reticulum] + KLMA_10811_G1M9 [endoplasmic reticulum]

469. KLMA_10811_ERNG_FLIII_NG_Rot2p_complex ER Glycan trimming III
   3 H2O[endoplasmic reticulum] + KLMA_10811_G1M9 [endoplasmic reticulum] => 3 D-glucose[endoplasmic reticulum] + KLMA_10811_M9 [endoplasmic reticulum]

470. KLMA_10811_ERNG_FLIV_NG_Mns1p_complex ER demanosylation I
   3 H2O[endoplasmic reticulum] + KLMA_10811_M9 [endoplasmic reticulum] => 3 D-mannose [endoplasmic reticulum] + KLMA_10811_M8 [endoplasmic reticulum]

471. KLMA_10811_M8_COPII_TransM_ERGL1B_sec_Sec12p_Sar1p_Sec23p_Sec24p_Bet1p_Bos1p_complex Pre budding complex forming for soluble proteins
   H2O[endoplasmic reticulum] + GTP [endoplasmic reticulum] + KLMA_10811_M8 [endoplasmic reticulum] => H+[endoplasmic reticulum] + GDP [endoplasmic reticulum] + phosphate [endoplasmic reticulum] + KLMA_10811_M8_COP_coated [endoplasmic reticulum]

472. KLMA_10811_M8_COPII_common_ERGLA_Sec12p_Sar1p_Sec23p_Sec24p_Erv29p COPII formation
   KLMA_10811_M8_COP_coated [endoplasmic reticulum] => KLMA 10811 M8 COP coated [cytoplasm]

473. KLMA_10811_M8_COPII_common_ERGLA_Ypt1p_Uso1p_bug1p_Bet3p_Bet5p_Trs20p_Trs23p_Trs31p_Trs33p COPII fusion
   H2O [cytoplasm] + GTP [cytoplasm] + KLMA 10811 M8 COP coated [cytoplasm] => H+ [cytoplasm] + phosphate [cytoplasm] + GDP [cytoplasm] + KLMA 10811 M8[Golgi] [Golgi]

474. KLMA 10811 M9 ERAD misfold sec Kar2p complex
   5 H2O[endoplasmic reticulum] + 5 ATP [endoplasmic reticulum] + KLMA_10811_M9 [endoplasmic reticulum] => 5 H+[endoplasmic reticulum] + 5 phosphate [endoplasmic reticulum] + 5 ADP [endoplasmic reticulum] + KLMA_10811_M9_misf [endoplasmic reticulum]

475. KLMA_10831_ERNG_NG_OSTC_complex ER N-glycosylation
   5 Glucose(3)Mannose(9)GlucoseNAc(2)-PP-dolichol [endoplasmic reticulum] + KLMA_10831 [endoplasmic reticulum] => 5 dolichyl phosphate[endoplasmic reticulum] + KLMA_10831_G3M9 [endoplasmic reticulum]

476. KLMA_10831_ERNG_FLI_NG_Cwh41p_complex ER Glycan trimming I
   5 H2O[endoplasmic reticulum] + KLMA_10831_G3M9 [endoplasmic reticulum] => 5 D-glucose[endoplasmic reticulum] + KLMA_10831_G2M9 [endoplasmic reticulum]

477. KLMA_10831_ERNG_FLII_NG_Rot2p_complex ER Glycan trimming II
   5 H2O[endoplasmic reticulum] + KLMA_10831_G2M9 [endoplasmic reticulum] => 5 D-glucose[endoplasmic reticulum] + KLMA_10831_G1M9 [endoplasmic reticulum]

478. KLMA_10831_ERNG_FLIII_NG_Rot2p_complex ER Glycan trimming III
   5 H2O[endoplasmic reticulum] + KLMA_10831_G1M9 [endoplasmic reticulum] => 5 D-glucose[endoplasmic reticulum] + KLMA_10831_M9 [endoplasmic reticulum]

479. KLMA_10831_ERNG_FLIV_NG_Mns1p_complex ER demanosylation I
   5 H2O[endoplasmic reticulum] + KLMA_10831_M9 [endoplasmic reticulum] => 5 D-mannose [endoplasmic reticulum] + KLMA_10831_M8 [endoplasmic reticulum]

480. KLMA_10831_M8_COPII_TransM_ERGL1B_sec_Sec12p_Sar1p_Sec23p_Sec24p_Bet1p_Bos1p_complex Pre budding complex forming for soluble proteins
   H2O[endoplasmic reticulum] + GTP [endoplasmic reticulum] + KLMA_10831_M8 [endoplasmic reticulum] => H+[endoplasmic reticulum] + GDP [endoplasmic reticulum] + phosphate [endoplasmic reticulum] + KLMA_10831_M8_COP_coated [endoplasmic reticulum]

481. KLMA_10831_M8_COPII_common_ERGLA_Sec12p_Sar1p_Sec23p_Sec24p_Erv29p COPII formation
   KLMA_10831_M8_COP_coated [endoplasmic reticulum] => KLMA 10831 M8 COP coated [cytoplasm]

482. KLMA_10831_M8_COPII_common_ERGLA_Ypt1p_Uso1p_bug1p_Bet3p_Bet5p_Trs20p_Trs23p_Trs31p_Trs33p COPII fusion
   H2O [cytoplasm] + GTP [cytoplasm] + KLMA 10831 M8 COP coated [cytoplasm] => H+ [cytoplasm] + phosphate [cytoplasm] + GDP [cytoplasm] + KLMA 10831 M8[Golgi] [Golgi]

483. KLMA 10831 M9 ERAD misfold sec Kar2p complex
   14 H2O[endoplasmic reticulum] + 14 ATP [endoplasmic reticulum] + KLMA_10831_M9 [endoplasmic reticulum] => 14 H+[endoplasmic reticulum] + 14 phosphate [endoplasmic reticulum] + 14 ADP [endoplasmic reticulum] + KLMA_10831_M9_misf [endoplasmic reticulum]

484. KLMA_10834_DSB_ERNG_NG_OSTC_complex ER N-glycosylation
   5 Glucose(3)Mannose(9)GlucoseNAc(2)-PP-dolichol [endoplasmic reticulum] + KLMA_10834_DSB [endoplasmic reticulum] => 5 dolichyl phosphate[endoplasmic reticulum] + KLMA_10834_DSB_G3M9 [endoplasmic reticulum]

485. KLMA_10834_DSB_ERNG_FLI_NG_Cwh41p_complex ER Glycan trimming I
   5 H2O[endoplasmic reticulum] + KLMA_10834_DSB_G3M9 [endoplasmic reticulum] => 5 D-glucose[endoplasmic reticulum] + KLMA_10834_DSB_G2M9 [endoplasmic reticulum]

486. KLMA_10834_DSB_ERNG_FLII_NG_Rot2p_complex ER Glycan trimming II
   5 H2O[endoplasmic reticulum] + KLMA_10834_DSB_G2M9 [endoplasmic reticulum] => 5 D-glucose[endoplasmic reticulum] + KLMA_10834_DSB_G1M9 [endoplasmic reticulum]

487. KLMA_10834_DSB_ERNG_FLIII_NG_Rot2p_complex ER Glycan trimming III
   5 H2O[endoplasmic reticulum] + KLMA_10834_DSB_G1M9 [endoplasmic reticulum] => 5 D-glucose[endoplasmic reticulum] + KLMA_10834_DSB_M9 [endoplasmic reticulum]

488. KLMA_10834_DSB_ERNG_FLIV_NG_Mns1p_complex ER demanosylation I
   5 H2O[endoplasmic reticulum] + KLMA_10834_DSB_M9 [endoplasmic reticulum] => 5 D-mannose [endoplasmic reticulum] + KLMA_10834_DSB_M8 [endoplasmic reticulum]

489. KLMA_10834_DSB_M8_s_COPII_normal_ERGL1A_sec_Sec12p_Sar1p_Sec23p_Sec24p_Erv29p_Bet1p_Bos1p_complex Pre budding complex forming for soluble proteins
   H2O[endoplasmic reticulum] + GTP [endoplasmic reticulum] + KLMA_10834_DSB_M8 [endoplasmic reticulum] => H+[endoplasmic reticulum] + GDP [endoplasmic reticulum] + phosphate [endoplasmic reticulum] + KLMA_10834_DSB_M8_COP_coated [endoplasmic reticulum]

490. KLMA_10834_DSB_M8_COPII_common_ERGLA_Sec12p_Sar1p_Sec23p_Sec24p_Erv29p COPII formation
   KLMA_10834_DSB_M8_COP_coated [endoplasmic reticulum] => KLMA 10834 DSB M8 COP coated [cytoplasm]

491. KLMA_10834_DSB_M8_COPII_common_ERGLA_Ypt1p_Uso1p_bug1p_Bet3p_Bet5p_Trs20p_Trs23p_Trs31p_Trs33p COPII fusion
   H2O [cytoplasm] + GTP [cytoplasm] + KLMA 10834 DSB M8 COP coated [cytoplasm] => H+ [cytoplasm] + phosphate [cytoplasm] + GDP [cytoplasm] + KLMA 10834 DSB M8[Golgi] [Golgi]

492. KLMA 10834 DSB M9 ERAD misfold sec Kar2p complex
   12 H2O[endoplasmic reticulum] + 12 ATP [endoplasmic reticulum] + KLMA_10834_DSB_M9 [endoplasmic reticulum] => 12 H+[endoplasmic reticulum] + 12 phosphate [endoplasmic reticulum] + 12 ADP [endoplasmic reticulum] + KLMA_10834_DSB_M9_misf [endoplasmic reticulum]

493. KLMA 10834 DSB M9 ERAD2A sec Pdi1p complex
   2 glutathione [endoplasmic reticulum] + KLMA_10834_DSB_M9_misf [endoplasmic reticulum] => 2 H+[endoplasmic reticulum] + glutathione disulfide [endoplasmic reticulum] + KLMA_10834_DSB_M9_misf_G1 [endoplasmic reticulum]

494. KLMA_10834_DSB_M9_ER demanosylation_s_ERAD3A_sec_Mns1p_complex
   5 H2O[endoplasmic reticulum] + KLMA_10834_DSB_M9_misf_G1 [endoplasmic reticulum] => 5 D-mannose [endoplasmic reticulum] + KLMA_10834_DSB_M9_misf_G2 [endoplasmic reticulum]

495. KLMA_10834_DSB_M9_ERNG_FL_NG_Htm1p_Pdi1P complex ER demanosylation
   5 H2O[endoplasmic reticulum] + KLMA_10834_DSB_M9_misf_G2 [endoplasmic reticulum] => 5 D-mannose [endoplasmic reticulum] + KLMA_10834_DSB_M9_misf_G3 [endoplasmic reticulum]

496. KLMA 10834 DSB M9 cycle accumulation sec pdi1p ero1p complex
   10 oxygen[endoplasmic reticulum] + 20 glutathione [endoplasmic reticulum] + KLMA_10834_DSB_M9_misf [endoplasmic reticulum] => 10 glutathione disulfide [endoplasmic reticulum] + 10 hydrogen peroxide [endoplasmic reticulum] + KLMA_10834_DSB_M9_misf2 [endoplasmic reticulum]

497. KLMA 10834 DSB M9 cycle accumulation sec acc kar2p complex
   120 H2O[endoplasmic reticulum] + 120 ATP [endoplasmic reticulum] + KLMA_10834_DSB_M9_misf2 [endoplasmic reticulum] => 120 H+[endoplasmic reticulum] + 120 phosphate [endoplasmic reticulum] + 120 ADP [endoplasmic reticulum] + KLMA_10834_DSB_M9_misfolding_acc [endoplasmic reticulum]

498. KLMA_20008_OG_M1_ERNG_NG_OSTC_complex ER N-glycosylation
   3 Glucose(3)Mannose(9)GlucoseNAc(2)-PP-dolichol [endoplasmic reticulum] + KLMA_20008_OG_M1 [endoplasmic reticulum] => 3 dolichyl phosphate[endoplasmic reticulum] + KLMA_20008_OG_M1_G3M9 [endoplasmic reticulum]

499. KLMA_20008_OG_M1_ERNG_FLI_NG_Cwh41p_complex ER Glycan trimming I
   3 H2O[endoplasmic reticulum] + KLMA_20008_OG_M1_G3M9 [endoplasmic reticulum] => 3 D-glucose[endoplasmic reticulum] + KLMA_20008_OG_M1_G2M9 [endoplasmic reticulum]

500. KLMA_20008_OG_M1_ERNG_FLII_NG_Rot2p_complex ER Glycan trimming II
   3 H2O[endoplasmic reticulum] + KLMA_20008_OG_M1_G2M9 [endoplasmic reticulum] => 3 D-glucose[endoplasmic reticulum] + KLMA_20008_OG_M1_G1M9 [endoplasmic reticulum]

501. KLMA_20008_OG_M1_ERNG_FLIII_NG_Rot2p_complex ER Glycan trimming III
   3 H2O[endoplasmic reticulum] + KLMA_20008_OG_M1_G1M9 [endoplasmic reticulum] => 3 D-glucose[endoplasmic reticulum] + KLMA_20008_OG_M1_M9 [endoplasmic reticulum]

502. KLMA_20008_OG_M1_ERNG_FLIV_NG_Mns1p_complex ER demanosylation I
   3 H2O[endoplasmic reticulum] + KLMA_20008_OG_M1_M9 [endoplasmic reticulum] => 3 D-mannose [endoplasmic reticulum] + KLMA_20008_OG_M1_M8 [endoplasmic reticulum]

503. KLMA_20008_OG_M1_M8_COPII_TransM_ERGL1B_sec_Sec12p_Sar1p_Sec23p_Sec24p_Bet1p_Bos1p_complex Pre budding complex forming for soluble proteins
   H2O[endoplasmic reticulum] + GTP [endoplasmic reticulum] + KLMA_20008_OG_M1_M8 [endoplasmic reticulum] => H+[endoplasmic reticulum] + GDP [endoplasmic reticulum] + phosphate [endoplasmic reticulum] + KLMA_20008_OG_M1_M8_COP_coated [endoplasmic reticulum]

504. KLMA_20008_OG_M1_M8_COPII_common_ERGLA_Sec12p_Sar1p_Sec23p_Sec24p_Erv29p COPII formation
   KLMA_20008_OG_M1_M8_COP_coated [endoplasmic reticulum] => KLMA 20008 OG M1 M8 COP coated [cytoplasm]

505. KLMA_20008_OG_M1_M8_COPII_common_ERGLA_Ypt1p_Uso1p_bug1p_Bet3p_Bet5p_Trs20p_Trs23p_Trs31p_Trs33p COPII fusion
   H2O [cytoplasm] + GTP [cytoplasm] + KLMA 20008 OG M1 M8 COP coated [cytoplasm] => H+ [cytoplasm] + phosphate [cytoplasm] + GDP [cytoplasm] + KLMA 20008 OG M1 M8[Golgi] [Golgi]

506. KLMA 20008 OG M1 M9 ERAD misfold sec Kar2p complex
   18 H2O[endoplasmic reticulum] + 18 ATP [endoplasmic reticulum] + KLMA_20008_OG_M1_M9 [endoplasmic reticulum] => 18 H+[endoplasmic reticulum] + 18 phosphate [endoplasmic reticulum] + 18 ADP [endoplasmic reticulum] + KLMA_20008_OG_M1_M9_misf [endoplasmic reticulum]

507. KLMA_20085_GPI_G6_ERNG_NG_OSTC_complex ER N-glycosylation
   Glucose(3)Mannose(9)GlucoseNAc(2)-PP-dolichol [endoplasmic reticulum] + KLMA_20085_GPI_G6 [endoplasmic reticulum] => dolichyl phosphate[endoplasmic reticulum] + KLMA_20085_GPI_G6_G3M9 [endoplasmic reticulum]

508. KLMA_20085_GPI_G6_ERNG_FLI_NG_Cwh41p_complex ER Glycan trimming I
   H2O[endoplasmic reticulum] + KLMA_20085_GPI_G6_G3M9 [endoplasmic reticulum] => D-glucose[endoplasmic reticulum] + KLMA_20085_GPI_G6_G2M9 [endoplasmic reticulum]

509. KLMA_20085_GPI_G6_ERNG_FLII_NG_Rot2p_complex ER Glycan trimming II
   H2O[endoplasmic reticulum] + KLMA_20085_GPI_G6_G2M9 [endoplasmic reticulum] => D-glucose[endoplasmic reticulum] + KLMA_20085_GPI_G6_G1M9 [endoplasmic reticulum]

510. KLMA_20085_GPI_G6_ERNG_FLIII_NG_Rot2p_complex ER Glycan trimming III
   H2O[endoplasmic reticulum] + KLMA_20085_GPI_G6_G1M9 [endoplasmic reticulum] => D-glucose[endoplasmic reticulum] + KLMA_20085_GPI_G6_M9 [endoplasmic reticulum]

511. KLMA_20085_GPI_G6_ERNG_FLIV_NG_Mns1p_complex ER demanosylation I
   H2O[endoplasmic reticulum] + KLMA_20085_GPI_G6_M9 [endoplasmic reticulum] => D-mannose [endoplasmic reticulum] + KLMA_20085_GPI_G6_M8 [endoplasmic reticulum]

512. KLMA_20085_GPI_G6_M8_COPII_GPI_ERGL1C_sec_Sec12p_Sar1p_Sec23p_Sec24p_Emp24p_Erp1p_Erp2p_Erv25p_Bos1p_Bet1p_complex Pre budding complex forming for GPI-anchored proteins
   H2O[endoplasmic reticulum] + GTP [endoplasmic reticulum] + KLMA_20085_GPI_G6_M8 [endoplasmic reticulum] => H+[endoplasmic reticulum] + GDP [endoplasmic reticulum] + phosphate [endoplasmic reticulum] + KLMA_20085_GPI_G6_M8_GPI_G1_COP [endoplasmic reticulum]

513. KLMA_20085_GPI_G6_M8_COPII_GPI_ERGLB_Sec13p_Sec31p_Sec16p_Sed4p_Sec5p_Sec17p COPII formation
   KLMA_20085_GPI_G6_M8_GPI_G1_COP [endoplasmic reticulum] => KLMA 20085 GPI G6 M8 GPI G2 COP [cytoplasm]

514. KLMA_20085_GPI_G6_M8_COPII_GPI_ERGLB_Ypt1p_Uso1p_bug1p_Bet3p_Bet5p_Trs20p_Trs23p_Trs31p_Trs33p COPII fusion
   H2O [cytoplasm] + GTP [cytoplasm] + KLMA 20085 GPI G6 M8 GPI G2 COP [cytoplasm] => H+ [cytoplasm] + phosphate [cytoplasm] + GDP [cytoplasm] + KLMA 20085 GPI G6 M8[Golgi] [Golgi]

515. KLMA 20085 GPI G6 M9 ERAD misfold sec Kar2p complex
   5 H2O[endoplasmic reticulum] + 5 ATP [endoplasmic reticulum] + KLMA_20085_GPI_G6_M9 [endoplasmic reticulum] => 5 H+[endoplasmic reticulum] + 5 phosphate [endoplasmic reticulum] + 5 ADP [endoplasmic reticulum] + KLMA_20085_GPI_G6_M9_misf [endoplasmic reticulum]

516. KLMA_20114_OG_M1_ERNG_NG_OSTC_complex ER N-glycosylation
   Glucose(3)Mannose(9)GlucoseNAc(2)-PP-dolichol [endoplasmic reticulum] + KLMA_20114_OG_M1 [endoplasmic reticulum] => dolichyl phosphate[endoplasmic reticulum] + KLMA_20114_OG_M1_G3M9 [endoplasmic reticulum]

517. KLMA_20114_OG_M1_ERNG_FLI_NG_Cwh41p_complex ER Glycan trimming I
   H2O[endoplasmic reticulum] + KLMA_20114_OG_M1_G3M9 [endoplasmic reticulum] => D-glucose[endoplasmic reticulum] + KLMA_20114_OG_M1_G2M9 [endoplasmic reticulum]

518. KLMA_20114_OG_M1_ERNG_FLII_NG_Rot2p_complex ER Glycan trimming II
   H2O[endoplasmic reticulum] + KLMA_20114_OG_M1_G2M9 [endoplasmic reticulum] => D-glucose[endoplasmic reticulum] + KLMA_20114_OG_M1_G1M9 [endoplasmic reticulum]

519. KLMA_20114_OG_M1_ERNG_FLIII_NG_Rot2p_complex ER Glycan trimming III
   H2O[endoplasmic reticulum] + KLMA_20114_OG_M1_G1M9 [endoplasmic reticulum] => D-glucose[endoplasmic reticulum] + KLMA_20114_OG_M1_M9 [endoplasmic reticulum]

520. KLMA_20114_OG_M1_ERNG_FLIV_NG_Mns1p_complex ER demanosylation I
   H2O[endoplasmic reticulum] + KLMA_20114_OG_M1_M9 [endoplasmic reticulum] => D-mannose [endoplasmic reticulum] + KLMA_20114_OG_M1_M8 [endoplasmic reticulum]

521. KLMA_20114_OG_M1_M8_COPII_TransM_ERGL1B_sec_Sec12p_Sar1p_Sec23p_Sec24p_Bet1p_Bos1p_complex Pre budding complex forming for soluble proteins
   H2O[endoplasmic reticulum] + GTP [endoplasmic reticulum] + KLMA_20114_OG_M1_M8 [endoplasmic reticulum] => H+[endoplasmic reticulum] + GDP [endoplasmic reticulum] + phosphate [endoplasmic reticulum] + KLMA_20114_OG_M1_M8_COP_coated [endoplasmic reticulum]

522. KLMA_20114_OG_M1_M8_COPII_common_ERGLA_Sec12p_Sar1p_Sec23p_Sec24p_Erv29p COPII formation
   KLMA_20114_OG_M1_M8_COP_coated [endoplasmic reticulum] => KLMA 20114 OG M1 M8 COP coated [cytoplasm]

523. KLMA_20114_OG_M1_M8_COPII_common_ERGLA_Ypt1p_Uso1p_bug1p_Bet3p_Bet5p_Trs20p_Trs23p_Trs31p_Trs33p COPII fusion
   H2O [cytoplasm] + GTP [cytoplasm] + KLMA 20114 OG M1 M8 COP coated [cytoplasm] => H+ [cytoplasm] + phosphate [cytoplasm] + GDP [cytoplasm] + KLMA 20114 OG M1 M8[Golgi] [Golgi]

524. KLMA 20114 OG M1 M9 ERAD misfold sec Kar2p complex
   12 H2O[endoplasmic reticulum] + 12 ATP [endoplasmic reticulum] + KLMA_20114_OG_M1_M9 [endoplasmic reticulum] => 12 H+[endoplasmic reticulum] + 12 phosphate [endoplasmic reticulum] + 12 ADP [endoplasmic reticulum] + KLMA_20114_OG_M1_M9_misf [endoplasmic reticulum]

525. KLMA_20151_ERNG_NG_OSTC_complex ER N-glycosylation
   3 Glucose(3)Mannose(9)GlucoseNAc(2)-PP-dolichol [endoplasmic reticulum] + KLMA_20151 [endoplasmic reticulum] => 3 dolichyl phosphate[endoplasmic reticulum] + KLMA_20151_G3M9 [endoplasmic reticulum]

526. KLMA_20151_ERNG_FLI_NG_Cwh41p_complex ER Glycan trimming I
   3 H2O[endoplasmic reticulum] + KLMA_20151_G3M9 [endoplasmic reticulum] => 3 D-glucose[endoplasmic reticulum] + KLMA_20151_G2M9 [endoplasmic reticulum]

527. KLMA_20151_ERNG_FLII_NG_Rot2p_complex ER Glycan trimming II
   3 H2O[endoplasmic reticulum] + KLMA_20151_G2M9 [endoplasmic reticulum] => 3 D-glucose[endoplasmic reticulum] + KLMA_20151_G1M9 [endoplasmic reticulum]

528. KLMA_20151_ERNG_FLIII_NG_Rot2p_complex ER Glycan trimming III
   3 H2O[endoplasmic reticulum] + KLMA_20151_G1M9 [endoplasmic reticulum] => 3 D-glucose[endoplasmic reticulum] + KLMA_20151_M9 [endoplasmic reticulum]

529. KLMA_20151_ERNG_FLIV_NG_Mns1p_complex ER demanosylation I
   3 H2O[endoplasmic reticulum] + KLMA_20151_M9 [endoplasmic reticulum] => 3 D-mannose [endoplasmic reticulum] + KLMA_20151_M8 [endoplasmic reticulum]

530. KLMA_20151_M8_COPII_TransM_ERGL1B_sec_Sec12p_Sar1p_Sec23p_Sec24p_Bet1p_Bos1p_complex Pre budding complex forming for soluble proteins
   H2O[endoplasmic reticulum] + GTP [endoplasmic reticulum] + KLMA_20151_M8 [endoplasmic reticulum] => H+[endoplasmic reticulum] + GDP [endoplasmic reticulum] + phosphate [endoplasmic reticulum] + KLMA_20151_M8_COP_coated [endoplasmic reticulum]

531. KLMA_20151_M8_COPII_common_ERGLA_Sec12p_Sar1p_Sec23p_Sec24p_Erv29p COPII formation
   KLMA_20151_M8_COP_coated [endoplasmic reticulum] => KLMA 20151 M8 COP coated [cytoplasm]

532. KLMA_20151_M8_COPII_common_ERGLA_Ypt1p_Uso1p_bug1p_Bet3p_Bet5p_Trs20p_Trs23p_Trs31p_Trs33p COPII fusion
   H2O [cytoplasm] + GTP [cytoplasm] + KLMA 20151 M8 COP coated [cytoplasm] => H+ [cytoplasm] + phosphate [cytoplasm] + GDP [cytoplasm] + KLMA 20151 M8[Golgi] [Golgi]

533. KLMA 20151 M9 ERAD misfold sec Kar2p complex
   14 H2O[endoplasmic reticulum] + 14 ATP [endoplasmic reticulum] + KLMA_20151_M9 [endoplasmic reticulum] => 14 H+[endoplasmic reticulum] + 14 phosphate [endoplasmic reticulum] + 14 ADP [endoplasmic reticulum] + KLMA_20151_M9_misf [endoplasmic reticulum]

534. KLMA_20221_ERNG_NG_OSTC_complex ER N-glycosylation
   2 Glucose(3)Mannose(9)GlucoseNAc(2)-PP-dolichol [endoplasmic reticulum] + KLMA_20221 [endoplasmic reticulum] => 2 dolichyl phosphate[endoplasmic reticulum] + KLMA_20221_G3M9 [endoplasmic reticulum]

535. KLMA_20221_ERNG_FLI_NG_Cwh41p_complex ER Glycan trimming I
   2 H2O[endoplasmic reticulum] + KLMA_20221_G3M9 [endoplasmic reticulum] => 2 D-glucose[endoplasmic reticulum] + KLMA_20221_G2M9 [endoplasmic reticulum]

536. KLMA_20221_ERNG_FLII_NG_Rot2p_complex ER Glycan trimming II
   2 H2O[endoplasmic reticulum] + KLMA_20221_G2M9 [endoplasmic reticulum] => 2 D-glucose[endoplasmic reticulum] + KLMA_20221_G1M9 [endoplasmic reticulum]

537. KLMA_20221_ERNG_FLIII_NG_Rot2p_complex ER Glycan trimming III
   2 H2O[endoplasmic reticulum] + KLMA_20221_G1M9 [endoplasmic reticulum] => 2 D-glucose[endoplasmic reticulum] + KLMA_20221_M9 [endoplasmic reticulum]

538. KLMA_20221_ERNG_FLIV_NG_Mns1p_complex ER demanosylation I
   2 H2O[endoplasmic reticulum] + KLMA_20221_M9 [endoplasmic reticulum] => 2 D-mannose [endoplasmic reticulum] + KLMA_20221_M8 [endoplasmic reticulum]

539. KLMA_20221_M8_COPII_TransM_ERGL1B_sec_Sec12p_Sar1p_Sec23p_Sec24p_Bet1p_Bos1p_complex Pre budding complex forming for soluble proteins
   H2O[endoplasmic reticulum] + GTP [endoplasmic reticulum] + KLMA_20221_M8 [endoplasmic reticulum] => H+[endoplasmic reticulum] + GDP [endoplasmic reticulum] + phosphate [endoplasmic reticulum] + KLMA_20221_M8_COP_coated [endoplasmic reticulum]

540. KLMA_20221_M8_COPII_common_ERGLA_Sec12p_Sar1p_Sec23p_Sec24p_Erv29p COPII formation
   KLMA_20221_M8_COP_coated [endoplasmic reticulum] => KLMA 20221 M8 COP coated [cytoplasm]

541. KLMA_20221_M8_COPII_common_ERGLA_Ypt1p_Uso1p_bug1p_Bet3p_Bet5p_Trs20p_Trs23p_Trs31p_Trs33p COPII fusion
   H2O [cytoplasm] + GTP [cytoplasm] + KLMA 20221 M8 COP coated [cytoplasm] => H+ [cytoplasm] + phosphate [cytoplasm] + GDP [cytoplasm] + KLMA 20221 M8[Golgi] [Golgi]

542. KLMA 20221 M9 ERAD misfold sec Kar2p complex
   14 H2O[endoplasmic reticulum] + 14 ATP [endoplasmic reticulum] + KLMA_20221_M9 [endoplasmic reticulum] => 14 H+[endoplasmic reticulum] + 14 phosphate [endoplasmic reticulum] + 14 ADP [endoplasmic reticulum] + KLMA_20221_M9_misf [endoplasmic reticulum]

543. KLMA_20272_OG_M1_ERNG_NG_OSTC_complex ER N-glycosylation
   3 Glucose(3)Mannose(9)GlucoseNAc(2)-PP-dolichol [endoplasmic reticulum] + KLMA_20272_OG_M1 [endoplasmic reticulum] => 3 dolichyl phosphate[endoplasmic reticulum] + KLMA_20272_OG_M1_G3M9 [endoplasmic reticulum]

544. KLMA_20272_OG_M1_ERNG_FLI_NG_Cwh41p_complex ER Glycan trimming I
   3 H2O[endoplasmic reticulum] + KLMA_20272_OG_M1_G3M9 [endoplasmic reticulum] => 3 D-glucose[endoplasmic reticulum] + KLMA_20272_OG_M1_G2M9 [endoplasmic reticulum]

545. KLMA_20272_OG_M1_ERNG_FLII_NG_Rot2p_complex ER Glycan trimming II
   3 H2O[endoplasmic reticulum] + KLMA_20272_OG_M1_G2M9 [endoplasmic reticulum] => 3 D-glucose[endoplasmic reticulum] + KLMA_20272_OG_M1_G1M9 [endoplasmic reticulum]

546. KLMA_20272_OG_M1_ERNG_FLIII_NG_Rot2p_complex ER Glycan trimming III
   3 H2O[endoplasmic reticulum] + KLMA_20272_OG_M1_G1M9 [endoplasmic reticulum] => 3 D-glucose[endoplasmic reticulum] + KLMA_20272_OG_M1_M9 [endoplasmic reticulum]

547. KLMA_20272_OG_M1_ERNG_FLIV_NG_Mns1p_complex ER demanosylation I
   3 H2O[endoplasmic reticulum] + KLMA_20272_OG_M1_M9 [endoplasmic reticulum] => 3 D-mannose [endoplasmic reticulum] + KLMA_20272_OG_M1_M8 [endoplasmic reticulum]

548. KLMA_20272_OG_M1_M8_s_COPII_normal_ERGL1A_sec_Sec12p_Sar1p_Sec23p_Sec24p_Erv29p_Bet1p_Bos1p_complex Pre budding complex forming for soluble proteins
   H2O[endoplasmic reticulum] + GTP [endoplasmic reticulum] + KLMA_20272_OG_M1_M8 [endoplasmic reticulum] => H+[endoplasmic reticulum] + GDP [endoplasmic reticulum] + phosphate [endoplasmic reticulum] + KLMA_20272_OG_M1_M8_COP_coated [endoplasmic reticulum]

549. KLMA_20272_OG_M1_M8_COPII_common_ERGLA_Sec12p_Sar1p_Sec23p_Sec24p_Erv29p COPII formation
   KLMA_20272_OG_M1_M8_COP_coated [endoplasmic reticulum] => KLMA 20272 OG M1 M8 COP coated [cytoplasm]

550. KLMA_20272_OG_M1_M8_COPII_common_ERGLA_Ypt1p_Uso1p_bug1p_Bet3p_Bet5p_Trs20p_Trs23p_Trs31p_Trs33p COPII fusion
   H2O [cytoplasm] + GTP [cytoplasm] + KLMA 20272 OG M1 M8 COP coated [cytoplasm] => H+ [cytoplasm] + phosphate [cytoplasm] + GDP [cytoplasm] + KLMA 20272 OG M1 M8[Golgi] [Golgi]

551. KLMA 20272 OG M1 M9 ERAD misfold sec Kar2p complex
   22 H2O[endoplasmic reticulum] + 22 ATP [endoplasmic reticulum] + KLMA_20272_OG_M1_M9 [endoplasmic reticulum] => 22 H+[endoplasmic reticulum] + 22 phosphate [endoplasmic reticulum] + 22 ADP [endoplasmic reticulum] + KLMA_20272_OG_M1_M9_misf [endoplasmic reticulum]

552. KLMA_20284_ERNG_NG_OSTC_complex ER N-glycosylation
   Glucose(3)Mannose(9)GlucoseNAc(2)-PP-dolichol [endoplasmic reticulum] + KLMA_20284 [endoplasmic reticulum] => dolichyl phosphate[endoplasmic reticulum] + KLMA_20284_G3M9 [endoplasmic reticulum]

553. KLMA_20284_ERNG_FLI_NG_Cwh41p_complex ER Glycan trimming I
   H2O[endoplasmic reticulum] + KLMA_20284_G3M9 [endoplasmic reticulum] => D-glucose[endoplasmic reticulum] + KLMA_20284_G2M9 [endoplasmic reticulum]

554. KLMA_20284_ERNG_FLII_NG_Rot2p_complex ER Glycan trimming II
   H2O[endoplasmic reticulum] + KLMA_20284_G2M9 [endoplasmic reticulum] => D-glucose[endoplasmic reticulum] + KLMA_20284_G1M9 [endoplasmic reticulum]

555. KLMA_20284_ERNG_FLIII_NG_Rot2p_complex ER Glycan trimming III
   H2O[endoplasmic reticulum] + KLMA_20284_G1M9 [endoplasmic reticulum] => D-glucose[endoplasmic reticulum] + KLMA_20284_M9 [endoplasmic reticulum]

556. KLMA_20284_ERNG_FLIV_NG_Mns1p_complex ER demanosylation I
   H2O[endoplasmic reticulum] + KLMA_20284_M9 [endoplasmic reticulum] => D-mannose [endoplasmic reticulum] + KLMA_20284_M8 [endoplasmic reticulum]

557. KLMA_20284_M8_COPII_TransM_ERGL1B_sec_Sec12p_Sar1p_Sec23p_Sec24p_Bet1p_Bos1p_complex Pre budding complex forming for soluble proteins
   H2O[endoplasmic reticulum] + GTP [endoplasmic reticulum] + KLMA_20284_M8 [endoplasmic reticulum] => H+[endoplasmic reticulum] + GDP [endoplasmic reticulum] + phosphate [endoplasmic reticulum] + KLMA_20284_M8_COP_coated [endoplasmic reticulum]

558. KLMA_20284_M8_COPII_common_ERGLA_Sec12p_Sar1p_Sec23p_Sec24p_Erv29p COPII formation
   KLMA_20284_M8_COP_coated [endoplasmic reticulum] => KLMA 20284 M8 COP coated [cytoplasm]

559. KLMA_20284_M8_COPII_common_ERGLA_Ypt1p_Uso1p_bug1p_Bet3p_Bet5p_Trs20p_Trs23p_Trs31p_Trs33p COPII fusion
   H2O [cytoplasm] + GTP [cytoplasm] + KLMA 20284 M8 COP coated [cytoplasm] => H+ [cytoplasm] + phosphate [cytoplasm] + GDP [cytoplasm] + KLMA 20284 M8[Golgi] [Golgi]

560. KLMA 20284 M9 ERAD misfold sec Kar2p complex
   14 H2O[endoplasmic reticulum] + 14 ATP [endoplasmic reticulum] + KLMA_20284_M9 [endoplasmic reticulum] => 14 H+[endoplasmic reticulum] + 14 phosphate [endoplasmic reticulum] + 14 ADP [endoplasmic reticulum] + KLMA_20284_M9_misf [endoplasmic reticulum]

561. KLMA_20319_ERNG_NG_OSTC_complex ER N-glycosylation
   Glucose(3)Mannose(9)GlucoseNAc(2)-PP-dolichol [endoplasmic reticulum] + KLMA_20319 [endoplasmic reticulum] => dolichyl phosphate[endoplasmic reticulum] + KLMA_20319_G3M9 [endoplasmic reticulum]

562. KLMA_20319_ERNG_FLI_NG_Cwh41p_complex ER Glycan trimming I
   H2O[endoplasmic reticulum] + KLMA_20319_G3M9 [endoplasmic reticulum] => D-glucose[endoplasmic reticulum] + KLMA_20319_G2M9 [endoplasmic reticulum]

563. KLMA_20319_ERNG_FLII_NG_Rot2p_complex ER Glycan trimming II
   H2O[endoplasmic reticulum] + KLMA_20319_G2M9 [endoplasmic reticulum] => D-glucose[endoplasmic reticulum] + KLMA_20319_G1M9 [endoplasmic reticulum]

564. KLMA_20319_ERNG_FLIII_NG_Rot2p_complex ER Glycan trimming III
   H2O[endoplasmic reticulum] + KLMA_20319_G1M9 [endoplasmic reticulum] => D-glucose[endoplasmic reticulum] + KLMA_20319_M9 [endoplasmic reticulum]

565. KLMA_20319_ERNG_FLIV_NG_Mns1p_complex ER demanosylation I
   H2O[endoplasmic reticulum] + KLMA_20319_M9 [endoplasmic reticulum] => D-mannose [endoplasmic reticulum] + KLMA_20319_M8 [endoplasmic reticulum]

566. KLMA_20319_M8_COPII_TransM_ERGL1B_sec_Sec12p_Sar1p_Sec23p_Sec24p_Bet1p_Bos1p_complex Pre budding complex forming for soluble proteins
   H2O[endoplasmic reticulum] + GTP [endoplasmic reticulum] + KLMA_20319_M8 [endoplasmic reticulum] => H+[endoplasmic reticulum] + GDP [endoplasmic reticulum] + phosphate [endoplasmic reticulum] + KLMA_20319_M8_COP_coated [endoplasmic reticulum]

567. KLMA_20319_M8_COPII_common_ERGLA_Sec12p_Sar1p_Sec23p_Sec24p_Erv29p COPII formation
   KLMA_20319_M8_COP_coated [endoplasmic reticulum] => KLMA 20319 M8 COP coated [cytoplasm]

568. KLMA_20319_M8_COPII_common_ERGLA_Ypt1p_Uso1p_bug1p_Bet3p_Bet5p_Trs20p_Trs23p_Trs31p_Trs33p COPII fusion
   H2O [cytoplasm] + GTP [cytoplasm] + KLMA 20319 M8 COP coated [cytoplasm] => H+ [cytoplasm] + phosphate [cytoplasm] + GDP [cytoplasm] + KLMA 20319 M8[Golgi] [Golgi]

569. KLMA 20319 M9 ERAD misfold sec Kar2p complex
   7 H2O[endoplasmic reticulum] + 7 ATP [endoplasmic reticulum] + KLMA_20319_M9 [endoplasmic reticulum] => 7 H+[endoplasmic reticulum] + 7 phosphate [endoplasmic reticulum] + 7 ADP [endoplasmic reticulum] + KLMA_20319_M9_misf [endoplasmic reticulum]

570. KLMA_20366_ERNG_NG_OSTC_complex ER N-glycosylation
   2 Glucose(3)Mannose(9)GlucoseNAc(2)-PP-dolichol [endoplasmic reticulum] + KLMA_20366 [endoplasmic reticulum] => 2 dolichyl phosphate[endoplasmic reticulum] + KLMA_20366_G3M9 [endoplasmic reticulum]

571. KLMA_20366_ERNG_FLI_NG_Cwh41p_complex ER Glycan trimming I
   2 H2O[endoplasmic reticulum] + KLMA_20366_G3M9 [endoplasmic reticulum] => 2 D-glucose[endoplasmic reticulum] + KLMA_20366_G2M9 [endoplasmic reticulum]

572. KLMA_20366_ERNG_FLII_NG_Rot2p_complex ER Glycan trimming II
   2 H2O[endoplasmic reticulum] + KLMA_20366_G2M9 [endoplasmic reticulum] => 2 D-glucose[endoplasmic reticulum] + KLMA_20366_G1M9 [endoplasmic reticulum]

573. KLMA_20366_ERNG_FLIII_NG_Rot2p_complex ER Glycan trimming III
   2 H2O[endoplasmic reticulum] + KLMA_20366_G1M9 [endoplasmic reticulum] => 2 D-glucose[endoplasmic reticulum] + KLMA_20366_M9 [endoplasmic reticulum]

574. KLMA_20366_ERNG_FLIV_NG_Mns1p_complex ER demanosylation I
   2 H2O[endoplasmic reticulum] + KLMA_20366_M9 [endoplasmic reticulum] => 2 D-mannose [endoplasmic reticulum] + KLMA_20366_M8 [endoplasmic reticulum]

575. KLMA_20366_M8_COPII_TransM_ERGL1B_sec_Sec12p_Sar1p_Sec23p_Sec24p_Bet1p_Bos1p_complex Pre budding complex forming for soluble proteins
   H2O[endoplasmic reticulum] + GTP [endoplasmic reticulum] + KLMA_20366_M8 [endoplasmic reticulum] => H+[endoplasmic reticulum] + GDP [endoplasmic reticulum] + phosphate [endoplasmic reticulum] + KLMA_20366_M8_COP_coated [endoplasmic reticulum]

576. KLMA_20366_M8_COPII_common_ERGLA_Sec12p_Sar1p_Sec23p_Sec24p_Erv29p COPII formation
   KLMA_20366_M8_COP_coated [endoplasmic reticulum] => KLMA 20366 M8 COP coated [cytoplasm]

577. KLMA_20366_M8_COPII_common_ERGLA_Ypt1p_Uso1p_bug1p_Bet3p_Bet5p_Trs20p_Trs23p_Trs31p_Trs33p COPII fusion
   H2O [cytoplasm] + GTP [cytoplasm] + KLMA 20366 M8 COP coated [cytoplasm] => H+ [cytoplasm] + phosphate [cytoplasm] + GDP [cytoplasm] + KLMA 20366 M8[Golgi] [Golgi]

578. KLMA 20366 M9 ERAD misfold sec Kar2p complex
   13 H2O[endoplasmic reticulum] + 13 ATP [endoplasmic reticulum] + KLMA_20366_M9 [endoplasmic reticulum] => 13 H+[endoplasmic reticulum] + 13 phosphate [endoplasmic reticulum] + 13 ADP [endoplasmic reticulum] + KLMA_20366_M9_misf [endoplasmic reticulum]

579. KLMA_20402_ERNG_NG_OSTC_complex ER N-glycosylation
   Glucose(3)Mannose(9)GlucoseNAc(2)-PP-dolichol [endoplasmic reticulum] + KLMA_20402 [endoplasmic reticulum] => dolichyl phosphate[endoplasmic reticulum] + KLMA_20402_G3M9 [endoplasmic reticulum]

Subsystem: Transport